Rectum.out.p_ctg.gfa.seq.fa.len.circular.fa.179 (ParkinsonLab/ChickenGIT_modeling): UDP-N-acetylmuramoyl-pentapeptide biosynthesis III (meso-diaminopimelate containing)
Organism: an organism or community that the file does not name
8 reactions and 6 genes.

1. Phosphoenolpyruvate:UDP-N-acetyl-D-glucosamine 1-carboxyvinyl-transferase (rxn00461_c0), EC 2.5.1.7
   Phosphoenolpyruvate + UDP-N-acetylglucosamine -> Phosphate + UDP-N-acetylglucosamine enolpyruvate  (cytosol)
   Genes: Rectum_out_p_ctg_gfa_seq_fa_len_circular_547501_548751

2. UDP-N-acetylmuramate:NADP+ oxidoreductase (rxn02284_c0), EC 1.3.1.98, 1.1.1.158
   H+ + NADH + UDP-N-acetylglucosamine enolpyruvate -> NAD + UDP-MurNAc  (cytosol)
   Genes: Rectum_out_p_ctg_gfa_seq_fa_len_circular_1222999_1223862

3. UDP-N-acetylmuramate:L-alanine ligase (ADP-forming) (rxn02286_c0), EC 6.3.2.8
   ATP + L-Alanine + UDP-MurNAc -> Phosphate + H+ + ADP + UDP-N-acetylmuramoyl-L-alanine  (cytosol)
   Genes: Rectum_out_p_ctg_gfa_seq_fa_len_circular_52828_54177

4. UDP-N-acetylmuramate:NADP+ oxidoreductase (rxn02285_c0), EC 1.3.1.98, 1.1.1.158
   H+ + NADPH + UDP-N-acetylglucosamine enolpyruvate -> NADP + UDP-MurNAc  (cytosol)
   Genes: Rectum_out_p_ctg_gfa_seq_fa_len_circular_1222999_1223862

5. D-AlanineD-Alanine ligase (ADP-forming) (rxn00851_c0), EC 6.3.2.4
   ATP + 2 D-Alanine -> Phosphate + H+ + ADP + Ala-Ala  (cytosol)
   Genes: Rectum_out_p_ctg_gfa_seq_fa_len_circular_313782_312802

6. UDP-N-acetylmuramoyl-L-alanyl-D-glutamyl-L-lysine:alanyl-D-alanine ligase (ADP-forming) (rxn03140_c0), EC 6.3.2.10
   ATP + Ala-Ala + UDP-N-acetylmuramoyl-L-alanyl-D-glutamyl-L-lysine -> Phosphate + H+ + ADP + UDP-N-acetylmuramoyl-L-alanyl-D-glutamyl-L-lysyl-D-alanyl-D-alanine  (cytosol)
   Genes: Rectum_out_p_ctg_gfa_seq_fa_len_circular_531977_530709

7. UDP-N-acetylmuramoyl-L-alanyl-D-glutamyl-meso-2,6-diaminoheptanedioate:D-alanyl-D-alanine ligase(ADP-forming) (rxn03164_c0), EC 6.3.2.10
   ATP + Ala-Ala + UDP-N-acetylmuramoyl-L-alanyl-D-gamma-glutamyl-meso-2-6-diaminopimelate -> Phosphate + H+ + ADP + UDP-N-acetylmuramoyl-L-alanyl-D-glutamyl-6-carboxy-L-lysyl-D-alanyl- D-alanine  (cytosol)
   Genes: Rectum_out_p_ctg_gfa_seq_fa_len_circular_531977_530709

8. UDP-N-acetylmuramoyl-L-alanyl-D-glutamate:(L)-meso-2,6-diaminoheptanedioate gamma-ligase (ADP-forming) (rxn02011_c0), EC 6.3.2.13
   ATP + UDP-N-acetylmuramoyl-L-alanyl-D-glutamate + meso-2,6-Diaminopimelate -> Phosphate + H+ + ADP + UDP-N-acetylmuramoyl-L-alanyl-D-gamma-glutamyl-meso-2-6-diaminopimelate  (cytosol)
   Genes: Rectum_out_p_ctg_gfa_seq_fa_len_circular_998482_999924

Genes: Rectum_out_p_ctg_gfa_seq_fa_len_circular_547501_548751, Rectum_out_p_ctg_gfa_seq_fa_len_circular_313782_312802, Rectum_out_p_ctg_gfa_seq_fa_len_circular_998482_999924, Rectum_out_p_ctg_gfa_seq_fa_len_circular_1222999_1223862, Rectum_out_p_ctg_gfa_seq_fa_len_circular_52828_54177, Rectum_out_p_ctg_gfa_seq_fa_len_circular_531977_530709